Cysteine and methionine metabolism - Microbulbifer sp. A4B17
KEGG pathway mii00270
Organism: Microbulbifer sp. A4B17 (Prokaryotes > Bacteria > other Gammaproteobacteria > Microbulbifer)
Genes are placed on KEGG's reference pathway by orthology. The organism may not use every step.
Class: Metabolism > Amino acid metabolism

## Cysteine biosynthesis, serine => cysteine (module M00021, complete in this genome)
1. L-Serine <=> O-Acetyl-L-serine. L-Serine + Acetyl-CoA <=> O-Acetyl-L-serine + CoA (R00586, EC 2.3.1.30). Catalysed by serine O-acetyltransferase: BTJ40_01755, cysE (BTJ40_17835).
2. O-Acetyl-L-serine + Hydrogen sulfide => L-Cysteine. O-Acetyl-L-serine + Hydrogen sulfide <=> L-Cysteine + Acetate (R00897, EC 2.5.1.47). Catalysed by cysteine synthase: cysK (BTJ40_20795).

## Methionine biosynthesis, aspartate => homoserine => methionine (module M00017, partly present)
1. L-Aspartate => 4-Phospho-L-aspartate. ATP + L-Aspartate <=> ADP + 4-Phospho-L-aspartate (R00480, EC 2.7.2.4). Catalysed by aspartate kinase: BTJ40_11685, BTJ40_16285.
2. 4-Phospho-L-aspartate => L-Aspartate 4-semialdehyde. L-Aspartate 4-semialdehyde + Orthophosphate + NADP+ <=> 4-Phospho-L-aspartate + NADPH + H+ (R02291, EC 1.2.1.11). Catalysed by aspartate-semialdehyde dehydrogenase: asd (BTJ40_07120), BTJ40_07125.
3. L-Aspartate 4-semialdehyde <=> L-Homoserine. L-Homoserine + NAD+ <=> L-Aspartate 4-semialdehyde + NADH + H+ (R01773, EC 1.1.1.3). Catalysed by homoserine dehydrogenase: BTJ40_15760. Alternatively: L-Homoserine + NADP+ <=> L-Aspartate 4-semialdehyde + NADPH + H+ (R01775, EC 1.1.1.3). Catalysed by homoserine dehydrogenase: BTJ40_15760.
4. L-Homoserine <=> O-Succinyl-L-homoserine. Succinyl-CoA + L-Homoserine <=> CoA + O-Succinyl-L-homoserine (R01777, EC 2.3.1.46). Catalysed by homoserine O-acetyltransferase/O-succinyltransferase: BTJ40_01170.
5. O-Succinyl-L-homoserine => L-Cystathionine. Reaction R03260. No gene is listed for this step.
6. From the product of step 3: L-Homoserine => O-Phospho-L-homoserine. Reaction R01771. No gene is listed for this step.
7. O-Phospho-L-homoserine => L-Cystathionine. Reaction R13363. No gene is listed for this step.
8. L-Cystathionine => L-Homocysteine. Reaction R01286. No gene is listed for this step.
9. L-Homocysteine => L-Methionine. 5-Methyltetrahydrofolate + L-Homocysteine <=> Tetrahydrofolate + L-Methionine (R00946, EC 2.1.1.13). Catalysed by 5-methyltetrahydrofolate--homocysteine methyltransferase: BTJ40_09785. Alternatively: 5-Methyltetrahydropteroyltri-L-glutamate + L-Homocysteine <=> Tetrahydropteroyltri-L-glutamate + L-Methionine (R04405, EC 2.1.1.14). Catalysed by 5-methyltetrahydropteroyltriglutamate--homocysteine methyltransferase: BTJ40_04390, BTJ40_16115.

## Methionine degradation (module M00035, partly present)
1. L-Methionine => S-Adenosyl-L-methionine. Orthophosphate + Diphosphate + S-Adenosyl-L-methionine <=> ATP + L-Methionine + H2O (R00177, EC 2.5.1.6). Catalysed by S-adenosylmethionine synthetase: BTJ40_04470, BTJ40_21345.
2. S-Adenosyl-L-methionine => S-Adenosyl-L-homocysteine. Reaction R04858. No gene is listed for this step.
3. S-Adenosyl-L-homocysteine => L-Homocysteine. S-Adenosyl-L-homocysteine + H2O <=> Adenosine + L-Homocysteine (R00192, EC 3.13.2.1). Catalysed by adenosylhomocysteinase: BTJ40_21340.
4. L-Serine + L-Homocysteine => L-Cystathionine. Reaction R01290. No gene is listed for this step.

## Further reactions
- 5'-Methylthioadenosine => S-Methyl-5-thio-D-ribose 1-phosphate. 5'-Methylthioadenosine + Orthophosphate <=> Adenine + S-Methyl-5-thio-D-ribose 1-phosphate (R01402, EC 2.4.2.28). Catalysed by 5'-methylthioadenosine phosphorylase: mtnP (BTJ40_16680); purine-nucleoside/S-methyl-5'-thioadenosine phosphorylase / adenosine deaminase: pgeF (BTJ40_03045).
- Methanethiol => L-Methionine. O-Acetyl-L-homoserine + Methanethiol <=> L-Methionine + Acetate (R00651, EC 2.5.1.49). Catalysed by O-acetylhomoserine (thiol)-lyase: BTJ40_18940.
- 5'-Methylthioadenosine => 5'-S-Methyl-5'-thioinosine. 5'-Methylthioadenosine + H2O <=> 5'-S-Methyl-5'-thioinosine + Ammonia (R09660, EC 3.5.4.31). Catalysed by 5-methylthioadenosine/S-adenosylhomocysteine deaminase: BTJ40_15020.
- S-Inosyl-L-homocysteine => S-Adenosyl-L-homocysteine. S-Adenosyl-L-homocysteine + H2O <=> S-Inosyl-L-homocysteine + Ammonia (R00193, EC 3.5.4.28). Catalysed by 5-methylthioadenosine/S-adenosylhomocysteine deaminase: BTJ40_15020.
- L-Homoserine => O-Acetyl-L-homoserine. Acetyl-CoA + L-Homoserine <=> CoA + O-Acetyl-L-homoserine (R01776, EC 2.3.1.31). Catalysed by homoserine O-acetyltransferase/O-succinyltransferase: BTJ40_01170.
- O-Acetyl-L-homoserine => L-Homocysteine. O-Acetyl-L-homoserine + Hydrogen sulfide <=> L-Homocysteine + Acetate (R01287, EC 2.5.1.49). Catalysed by O-acetylhomoserine (thiol)-lyase: BTJ40_18940.
- O-Acetyl-L-homoserine => L-Homocysteine. O-Acetyl-L-homoserine + Thiosulfate + Thioredoxin + H+ <=> L-Homocysteine + Sulfite + Thioredoxin disulfide + Acetate (R02026). Catalysed by O-acetylhomoserine (thiol)-lyase: BTJ40_18940.
- 2-Oxobutanoate <=> (S)-2-Aminobutanoate. (S)-2-Aminobutanoate + 2-Oxoglutarate <=> 2-Oxobutanoate + L-Glutamate (R10991, EC 2.6.1.42). Catalysed by branched-chain amino acid aminotransferase: BTJ40_03405, BTJ40_20025.
- (S)-2-Aminobutanoate => gamma-L-Glutamyl-L-2-aminobutyrate. ATP + L-Glutamate + (S)-2-Aminobutanoate <=> ADP + Orthophosphate + gamma-L-Glutamyl-L-2-aminobutyrate (R10993, EC 6.3.2.2). Catalysed by glutamate---cysteine ligase: BTJ40_21480.
- O-Succinyl-L-homoserine => L-Homocysteine. O-Succinyl-L-homoserine + Hydrogen sulfide <=> L-Homocysteine + Succinate (R01288, EC 2.5.1.-). Catalysed by O-succinylhomoserine sulfhydrylase: BTJ40_07180.
- 3-Sulfino-L-alanine => 3-Sulfinylpyruvate. 3-Sulfino-L-alanine + 2-Oxoglutarate <=> 3-Sulfinylpyruvate + L-Glutamate (R02619, EC 2.6.1.1). Catalysed by aspartate aminotransferase: BTJ40_08830.
- Mercaptopyruvate => Pyruvate. Mercaptopyruvate + Thioredoxin <=> Hydrogen sulfide + Pyruvate + Thioredoxin disulfide (R03105, EC 2.8.1.2). Catalysed by thiosulfate/3-mercaptopyruvate sulfurtransferase: BTJ40_01370, BTJ40_13025.
- L-Cysteine <=> Mercaptopyruvate. L-Cysteine + 2-Oxoglutarate <=> Mercaptopyruvate + Glutamate (R00896, EC 2.6.1.1). Catalysed by aspartate aminotransferase: BTJ40_08830.
- L-Cysteate <=> 3-Sulfopyruvate. L-Cysteate + 2-Oxoglutarate <=> 3-Sulfopyruvate + L-Glutamate (R02433, EC 2.6.1.1). Catalysed by aspartate aminotransferase: BTJ40_08830.
- L-Cysteine <=> D-Cysteine (R00903, EC 5.1.1.10). Catalysed by amino-acid racemase: BTJ40_04775.
- D-Cysteine => Pyruvate. D-Cysteine + H2O <=> Hydrogen sulfide + Ammonia + Pyruvate (R01874, EC 4.4.1.15). Catalysed by D-cysteine desulfhydrase: BTJ40_13280.
- L-Serine => Dehydroalanine. L-Serine <=> Dehydroalanine + H2O (R00590, EC 4.3.1.17). Catalysed by L-serine dehydratase: BTJ40_13110.
- O-Phospho-L-serine <=> 3-Phosphonooxypyruvate. O-Phospho-L-serine + 2-Oxoglutarate <=> 3-Phosphonooxypyruvate + L-Glutamate (R04173, EC 2.6.1.52). Catalysed by phosphoserine aminotransferase: BTJ40_15010.
- 3-Phosphonooxypyruvate <=> 3-Phospho-D-glycerate. 3-Phospho-D-glycerate + NAD+ <=> 3-Phosphonooxypyruvate + NADH + H+ (R01513, EC 1.1.1.95). Catalysed by D-3-phosphoglycerate dehydrogenase / 2-oxoglutarate reductase: BTJ40_20520.
- O-Phospho-L-serine => L-Cysteine. O-Phospho-L-serine + Hydrogen sulfide <=> L-Cysteine + Orthophosphate (R07274, EC 2.5.1.47). Catalysed by cysteine synthase: cysK.
- O-Acetyl-L-serine => S-Sulfo-L-cysteine. O-Acetyl-L-serine + Thiosulfate <=> S-Sulfo-L-cysteine + Acetate (R03132, EC 2.5.1.144). Catalysed by S-sulfo-L-cysteine synthase (O-acetyl-L-serine-dependent): BTJ40_15415.
- L-Methionine S-oxide => L-Methionine. L-Methionine + Thioredoxin disulfide + H2O <=> L-Methionine S-oxide + Thioredoxin (R02025, EC 1.8.4.14). Catalysed by L-methionine (R)-S-oxide reductase: BTJ40_14255.
- (2R)-3-Sulfolactate <=> 3-Sulfopyruvate. (2R)-3-Sulfolactate + NAD+ <=> 3-Sulfopyruvate + NADH + H+ (R07136, EC 1.1.1.37). Catalysed by malate dehydrogenase: BTJ40_13305.

## Modules complete in this genome
- Cysteine biosynthesis, serine => cysteine (M00021)
